One subsystem of EMBL GEMs Oscillibacter ruminantium GH1, a genome-scale metabolic model of Oscillibacter ruminantium GH1: 4 reactions and 7 genes.
The model file names no subsystems; reactions are grouped by the subsystem or pathway that their identifiers have in BiGG, VMH, KEGG or MetaCyc, so a group may be only a fragment of its pathway.

1. Inositol 2-dehydrogenase, EC 1.1.1.18
   Myo-Inositol + Nicotinamide adenine dinucleotide → H+ + Nicotinamide adenine dinucleotide - reduced + 2-Inosose  (cytosol)
   Genes: WP_051131653.1

2. 2-ketoglutarate ferredoxin oxidoreductase
   2-Oxoglutarate + Coenzyme A + Ferredoxin (oxidized form 4:2) → CO2 + H+ + Succinyl-CoA + Ferredoxin (reduced form 4:2)  (cytosol)
   Genes: WP_040658698.1 and WP_040658700.1 and WP_040658702.1 and WP_040658704.1

3. 3-oxoacid CoA-transferase (Succinyl-CoA: acetoacetate), EC 2.8.3.5
   Acetoacetate + Succinyl-CoA → Acetoacetyl-CoA + Succinate  (cytosol)
   Genes: WP_040661461.1

4. Pyruvate,phosphate dikinase., EC 2.7.9.1
   ATP + Phosphate + Pyruvate → AMP + H+ + Phosphoenolpyruvate + Diphosphate  (cytosol)
   Genes: WP_040660688.1

Subsystem: Central Metabolism